One subsystem of KBase model GCF_001456065.2, a genome-scale metabolic model of Clostridium butyricum: 19 reactions and 23 genes.
The model file names no subsystems; reactions are grouped by the subsystem or pathway that their identifiers have in BiGG, VMH, KEGG or MetaCyc, so a group may be only a fragment of its pathway.

- ATP + Shikimate ⇌ ADP + H+ + 3-phosphoshikimate in the cytosol. ATP:shikimate 3-phosphotransferase (EC 2.7.1.71), encoded by ATN24_RS15510.
- Phosphoenolpyruvate + 3-phosphoshikimate ⇌ Phosphate + 5-O--1-Carboxyvinyl-3-phosphoshikimate in the cytosol. Phosphoenolpyruvate:3-phosphoshikimate 5-O-(1-carboxyvinyl)-transferase (EC 2.5.1.19), encoded by ATN24_RS15530.
- 5-O--1-Carboxyvinyl-3-phosphoshikimate → Phosphate + Chorismate in the cytosol. 5-O-(1-Carboxyvinyl)-3-phosphoshikimate phosphate-lyase (chorismate-forming) (EC 4.2.3.5), encoded by ATN24_RS15525.
- L-Glutamine + Chorismate → Pyruvate + L-Glutamate + H+ + Anthranilate in the cytosol. Chorismate pyruvate-lyase (amino-accepting) (EC 4.1.3.27), encoded by ATN24_RS10100 and ATN24_RS10095.
- Anthranilate + PRPP → PPi + H+ + N-5-phosphoribosyl-anthranilate in the cytosol. N-(5-Phospho-D-ribosyl)anthranilate:pyrophosphate phosphoribosyl-transferase (EC 2.4.2.18), encoded by ATN24_RS10090.
- N-5-phosphoribosyl-anthranilate ⇌ 1-(2-carboxyphenylamino)-1-deoxyribulose 5-phosphate in the cytosol. N-(5-Phospho-beta-D-ribosyl)anthranilate ketol-isomerase (EC 5.3.1.24), encoded by ATN24_RS10080.
- H+ + 1-(2-carboxyphenylamino)-1-deoxyribulose 5-phosphate → H2O + CO2 + Indoleglycerol phosphate in the cytosol. 1-(2-Carboxyphenylamino)-1-deoxy-D-ribulose-5-phosphate carboxy-lyase(cyclizing) (EC 4.1.1.48), encoded by ATN24_RS10085.
- Indoleglycerol phosphate ⇌ Glyceraldehyde3-phosphate + indol in the cytosol. (1S,2R)-1-C-(indol-3-yl)glycerol 3-phosphate D-glyceraldehyde-3-phosphate-lyase (EC 4.1.2.8, 4.2.1.20), encoded by ATN24_RS19220 and ATN24_RS10075 and ATN24_RS19215.
- L-Serine + indol → H2O + L-Tryptophan in the cytosol. L-serine hydro-lyase (adding indole; L-tryptophan-forming) (EC 4.2.1.122, 4.2.1.20), encoded by ATN24_RS19220 and ATN24_RS10075 and ATN24_RS19215.
- NH3 + Chorismate → H2O + Pyruvate + H+ + Anthranilate in the cytosol. chorismate pyruvate-lyase (amino-accepting; anthranilate-forming) (EC 4.1.3.27), encoded by ATN24_RS10100 and ATN24_RS10095.
- Chorismate → Prephenate in the cytosol. Chorismate pyruvatemutase (EC 5.4.99.5), no gene assigned.
- NAD + Prephenate → NADH + CO2 + p-hydroxyphenylpyruvate in the cytosol. Prephenate:NAD+ oxidoreductase(decarboxylating) (EC 1.3.1.12), encoded by ATN24_RS00015 and ATN24_RS15455.
- NADP + Prephenate → NADPH + CO2 + p-hydroxyphenylpyruvate in the cytosol. Prephenate:NADP+ oxidoreductase(decarboxylating) (EC 1.3.1.13), encoded by ATN24_RS00015 and ATN24_RS15455.
- H+ + Prephenate → H2O + CO2 + Phenylpyruvate in the cytosol. prephenate hydro-lyase (decarboxylating; phenylpyruvate-forming) (EC 4.2.1.51, 4.2.1.91), encoded by ATN24_RS15520.
- Oxaloacetate + Pretyrosine ⇌ L-Aspartate + Prephenate in the cytosol. L-arogenate:2-oxoglutarate aminotransferase (EC 2.6.1.57, 2.6.1.78), encoded by ATN24_RS05865.
- NADP + Shikimate ⇌ NADPH + H+ + 3-Dehydroshikimate in the cytosol. Shikimate:NADP+ 3-oxidoreductase (EC 1.1.1.25, 1.1.1.282), encoded by ATN24_RS15515 or ATN24_RS15485.
- H2O + Phosphoenolpyruvate + D-Erythrose4-phosphate → Phosphate + DAHP in the cytosol. Phosphoenolpyruvate:D-erythrose-4-phosphate C-(1-carboxyvinyl)transferase (phosphate hydrolysing, 2-carboxy-2-oxoethyl-forming) (EC 2.5.1.54, 4.1.2.15), encoded by ATN24_RS15460 and ATN24_RS15540 and ATN24_RS10020.
- DAHP → Phosphate + 5-Dehydroquinate in the cytosol. 2-Dehydro-3-deoxy-D-arabino-heptonate 7-phosphate phosphate-lyase (cyclyzing) (EC 4.2.3.4), encoded by ATN24_RS15535.
- 5-Dehydroquinate → H2O + 3-Dehydroshikimate in the cytosol. 3-Dehydroquinate hydro-lyase (EC 4.2.1.10), encoded by ATN24_RS15465 and ATN24_RS00005.

Subsystem: Phenylalanine, tyrosine and tryptophan biosynthesis